One subsystem of Bifidobacterium longum longum JDM301 (cgj-tang/MAMBO_MCMC_run), a genome-scale metabolic model of Bifidobacterium longum: 60 reactions and 5 genes.
The model file names no subsystems; reactions are grouped by the subsystem or pathway that their identifiers have in BiGG, VMH, KEGG or MetaCyc, so a group may be only a fragment of its pathway.

1. 10-methyl-3-oxo-undecanoyl-ACPNADP+ oxidoreductase, EC 1.1.1.100
   10-methyl-3-oxo-undecanoyl-ACP + H+ + NADPH <-> 10-methyl-3-hydroxy-undecanoyl-ACP + NADP+  (cytosol)
   Genes: 759350.9.peg.1119 [g6]

2. 12-methyl-3-oxo-tridecanoyl-ACPNADP+ oxidoreductase, EC 1.1.1.100
   12-methyl-3-oxo-tridecanoyl-ACP + H+ + NADPH <-> 12-methyl-3-hydroxy-tridecanoyl-ACP + NADP+  (cytosol)
   Genes: 759350.9.peg.1119 [g6]

3. 14-methyl-3-oxo-pentadecanoyl-ACPNADP+ oxidoreductase, EC 1.1.1.100
   14-methyl-3-oxo-pentadecanoyl-ACP + H+ + NADPH <-> 14-methyl-3-hydroxy-pentadecanoyl-ACP + NADP+  (cytosol)
   Genes: 759350.9.peg.1119 [g6]

4. 4-methyl-3-oxo-pentanoyl-ACPNADP+ oxidoreductase, EC 1.1.1.100
   4-methyl-3-oxo-pentanoyl-ACP + H+ + NADPH <-> 4-methyl-3-hydroxy-pentanoyl-ACP + NADP+  (cytosol)
   Genes: 759350.9.peg.1119 [g6]

5. 6-methyl-3-oxo-heptanoyl-ACPNADP+ oxidoreductase, EC 1.1.1.100
   6-methyl-3-oxo-heptanoyl-ACP + H+ + NADPH <-> 6-methyl-3-hydroxy-heptanoyl-ACP + NADP+  (cytosol)
   Genes: 759350.9.peg.1119 [g6]

6. 8-methyl-3-oxo-nonanoyl-ACPNADP+ oxidoreductase, EC 1.1.1.100
   8-methyl-3-oxo-nonanoyl-ACP + H+ + NADPH <-> 8-methyl-3-hydroxy-nonanoyl-ACP + NADP+  (cytosol)
   Genes: 759350.9.peg.1119 [g6]

7. 3-methylbutanoyl-ACPmalonyl-[acyl-carrier-protein] C-acyltransferase (decarboxylating), EC 2.3.1.41
   3-methylbutanoyl-ACP,isovaleryl-ACP + H+ + Malonyl-[acyl-carrier protein] -> 5-methyl-3-oxo-hexanoyl-ACP + acyl carrier protein + CO2  (cytosol)

8. 5-methyl-3-oxo-hexanoyl-ACPNADP+ oxidoreductase, EC 1.1.1.100
   5-methyl-3-oxo-hexanoyl-ACP + H+ + NADPH <-> 5-methyl-3-hydroxy-hexanoyl-ACP + NADP+  (cytosol)
   Genes: 759350.9.peg.1119 [g6]

9. 5-methyl-3-hydroxy-hexanoyl-ACP hydro-lyase, EC 4.2.1.59
   5-methyl-3-hydroxy-hexanoyl-ACP -> 5-methyl-trans-hex-2-enoyl-ACP + H2O  (cytosol)

10. 5mthex2eACP[c][e]:nad[c]P+ oxidoreductase (A-specific), EC 1.3.1.10
   5-methyl-trans-hex-2-enoyl-ACP + H+ + NADPH -> 5-methyl-hexanoyl-ACP + NADP+  (cytosol)

11. 5-methyl-hexanoyl-ACPmalonyl-[acyl-carrier-protein] C-acyltransferase (decarboxylating), EC 2.3.1.41
   5-methyl-hexanoyl-ACP + H+ + Malonyl-[acyl-carrier protein] -> 7-methyl-3-oxo-octanoyl-ACP + acyl carrier protein + CO2  (cytosol)

12. 7-methyl-3-oxo-octanoyl-ACPNADP+ oxidoreductase, EC 1.1.1.100
   7-methyl-3-oxo-octanoyl-ACP + H+ + NADPH <-> 7-methyl-3-hydroxy-octanoyl-ACP + NADP+  (cytosol)
   Genes: 759350.9.peg.1119 [g6]

13. 7-methyl-3-hydroxy-octanoyl-ACP hydro-lyase, EC 4.2.1.59
   7-methyl-3-hydroxy-octanoyl-ACP -> 7-methyl-trans-oct-2-enoyl-ACP + H2O  (cytosol)

14. 7-methyl-trans-oct-2-enoyl-ACPNAD+ oxidoreductase (A-specific), EC 1.3.1.9
   7-methyl-trans-oct-2-enoyl-ACP + H+ + NADH -> 7-methyl-octanoyl-ACP + NAD+  (cytosol)

15. 7-methyl-octanoyl-ACPmalonyl-[acyl-carrier-protein] C-acyltransferase (decarboxylating), EC 2.3.1.41
   7-methyl-octanoyl-ACP + H+ + Malonyl-[acyl-carrier protein] -> 9-methyl-3-oxo-decanoyl-ACP + acyl carrier protein + CO2  (cytosol)

16. 9-methyl-3-oxo-decanoyl-ACPNADP+ oxidoreductase, EC 1.1.1.100
   9-methyl-3-oxo-decanoyl-ACP + H+ + NADPH <-> 9-methyl-3-hydroxy-decanoyl-ACP + NADP+  (cytosol)
   Genes: 759350.9.peg.1119 [g6]

17. 9-methyl-3-hydroxy-decanoyl-ACP hydro-lyase, EC 4.2.1.59
   9-methyl-3-hydroxy-decanoyl-ACP -> 9-methyl-trans-dec-2-enoyl-ACP + H2O  (cytosol)

18. 9-methyl-trans-dec-2-enoyl-ACPNAD+ oxidoreductase (A-specific), EC 1.3.1.9
   9-methyl-trans-dec-2-enoyl-ACP + H+ + NADH -> 9-methyl-decanoyl-ACP + NAD+  (cytosol)

19. 9-methyl-decanoyl-ACPmalonyl-[acyl-carrier-protein] C-acyltransferase (decarboxylating), EC 2.3.1.41
   9-methyl-decanoyl-ACP + H+ + Malonyl-[acyl-carrier protein] -> 11-methyl-3-oxo-dodecanoyl-ACP + acyl carrier protein + CO2  (cytosol)

20. 11-methyl-3-oxo-dodecanoyl-ACPNADP+ oxidoreductase, EC 1.1.1.100
   11-methyl-3-oxo-dodecanoyl-ACP + H+ + NADPH <-> 11-methyl-3-hydroxy-dodecanoyl-ACP + NADP+  (cytosol)
   Genes: 759350.9.peg.1119 [g6]

21. 11-methyl-3-hydroxy-dodecanoyl-ACP hydro-lyase, EC 4.2.1.59
   11-methyl-3-hydroxy-dodecanoyl-ACP -> 11-methyl-trans-dodec-2-enoyl-ACP + H2O  (cytosol)

22. 11mtddec2eACP[c][e]:nad[c]P+ oxidoreductase (A-specific), EC 1.3.1.10
   11-methyl-trans-dodec-2-enoyl-ACP + H+ + NADPH -> 11-methyl-dodecanoyl-ACP + NADP+  (cytosol)

23. 11-methyl-dodecanoyl-ACPmalonyl-[acyl-carrier-protein] C-acyltransferase (decarboxylating), EC 2.3.1.41
   11-methyl-dodecanoyl-ACP + H+ + Malonyl-[acyl-carrier protein] -> 13-methyl-3-oxo-tetra-decanoyl-ACP + acyl carrier protein + CO2  (cytosol)

24. 13-methyl-3-oxo-tetra-decanoyl-ACPNADP+ oxidoreductase, EC 1.1.1.100
   13-methyl-3-oxo-tetra-decanoyl-ACP + H+ + NADPH <-> 13-methyl-3-hydroxy-tetra-decanoyl-ACP + NADP+  (cytosol)
   Genes: 759350.9.peg.1119 [g6]

25. 13-methyl-3-hydroxy-tetra-decanoyl-ACP hydro-lyase, EC 4.2.1.59
   13-methyl-3-hydroxy-tetra-decanoyl-ACP -> 13-methyl-trans-tetra-dec-2-enoyl-ACP + H2O  (cytosol)

26. 13mtmrs2eACP[c][e]:nad[c]P+ oxidoreductase (A-specific), EC 1.3.1.10
   13-methyl-trans-tetra-dec-2-enoyl-ACP + H+ + NADPH -> 13-methyl-tetra-decanoyl-ACP + NADP+  (cytosol)

27. 13-methyl-tetra-decanoyl-ACPmalonyl-[acyl-carrier-protein] C-acyltransferase (decarboxylating), EC 2.3.1.41
   13-methyl-tetra-decanoyl-ACP + H+ + Malonyl-[acyl-carrier protein] -> 15-methyl-3-oxo-hexa-decanoyl-ACP + acyl carrier protein + CO2  (cytosol)

28. 15-methyl-3-oxo-hexa-decanoyl-ACPNADP+ oxidoreductase, EC 1.1.1.100
   15-methyl-3-oxo-hexa-decanoyl-ACP + H+ + NADPH <-> 15-methyl-3-hydroxy-hexa-decanoyl-ACP + NADP+  (cytosol)
   Genes: 759350.9.peg.1119 [g6]

29. 15-methyl-3-hydroxy-hexa-decanoyl-ACP hydro-lyase, EC 4.2.1.59
   15-methyl-3-hydroxy-hexa-decanoyl-ACP -> 15-methyl-trans-hexa-dec-2-enoyl-ACP + H2O  (cytosol)

30. 15-methyl-trans-hexa-dec-2-enoyl-ACPNAD+ oxidoreductase (A-specific), EC 1.3.1.9
   15-methyl-trans-hexa-dec-2-enoyl-ACP + H+ + NADH -> 15-methyl-hexa-decanoyl-ACP + NAD+  (cytosol)

31. 4-methyl-3-oxo-hexanoyl-ACPmalonyl-[acyl-carrier-protein] C-acyltransferase (decarboxylating), EC 2.3.1.41
   2-methylbutanoyl-ACP,2-methylbutyryl-ACP + H+ + Malonyl-[acyl-carrier protein] -> 4-methyl-3-oxo-hexanoyl-ACP + acyl carrier protein + CO2  (cytosol)

32. 4-methyl-3-oxo-hexanoyl-ACPNADP+ oxidoreductase, EC 1.1.1.100
   4-methyl-3-oxo-hexanoyl-ACP + H+ + NADPH <-> 4-methyl-3-hydroxy-hexanoyl-ACP + NADP+  (cytosol)
   Genes: 759350.9.peg.1119 [g6]

33. 4-methyl-3-hydroxy-hexanoyl-ACP hydro-lyase, EC 4.2.1.59
   4-methyl-3-hydroxy-hexanoyl-ACP -> 4-methyl-trans-hex-2-enoyl-ACP + H2O  (cytosol)

34. 4mthex2eACP[c][e]:nad[c]P+ oxidoreductase (A-specific), EC 1.3.1.10
   4-methyl-trans-hex-2-enoyl-ACP + H+ + NADPH -> 4-methyl-hexanoyl-ACP + NADP+  (cytosol)

35. 4-methyl-hexanoyl-ACPmalonyl-[acyl-carrier-protein] C-acyltransferase (decarboxylating), EC 2.3.1.41
   4-methyl-hexanoyl-ACP + H+ + Malonyl-[acyl-carrier protein] -> 6-methyl-3-oxo-octanoyl-ACP + acyl carrier protein + CO2  (cytosol)

36. 6-methyl-3-oxo-octanoyl-ACPNADP+ oxidoreductase, EC 1.1.1.100
   6-methyl-3-oxo-octanoyl-ACP + H+ + NADPH <-> 6-methyl-3-hydroxy-octanoyl-ACP + NADP+  (cytosol)
   Genes: 759350.9.peg.1119 [g6]

37. 6-methyl-3-hydroxy-octanoyl-ACP hydro-lyase, EC 4.2.1.59
   6-methyl-3-hydroxy-octanoyl-ACP -> 6-methyl-trans-oct-2-enoyl-ACP + H2O  (cytosol)

38. 6mtoct2eACP[c][e]:nad[c]P+ oxidoreductase (A-specific), EC 1.3.1.10
   6-methyl-trans-oct-2-enoyl-ACP + H+ + NADPH -> 6-methyl-octanoyl-ACP + NADP+  (cytosol)

39. 6-methyl-octanoyl-ACPmalonyl-[acyl-carrier-protein] C-acyltransferase (decarboxylating), EC 2.3.1.41
   6-methyl-octanoyl-ACP + H+ + Malonyl-[acyl-carrier protein] -> 8-methyl-3-oxo-decanoyl-ACP + acyl carrier protein + CO2  (cytosol)

40. 8-methyl-3-oxo-decanoyl-ACPNADP+ oxidoreductase, EC 1.1.1.100
   8-methyl-3-oxo-decanoyl-ACP + H+ + NADPH <-> 8-methyl-3-hydroxy-decanoyl-ACP + NADP+  (cytosol)
   Genes: 759350.9.peg.1119 [g6]

41. 8-methyl-3-hydroxy-decanoyl-ACP hydro-lyase, EC 4.2.1.59
   8-methyl-3-hydroxy-decanoyl-ACP -> 8-methyl-trans-dec-2-enoyl-ACP + H2O  (cytosol)

42. 8mtdec2eACP[c][e]:nad[c]P+ oxidoreductase (A-specific), EC 1.3.1.10
   8-methyl-trans-dec-2-enoyl-ACP + H+ + NADPH -> 8-methyl-decanoyl-ACP + NADP+  (cytosol)

43. 8-methyl-decanoyl-ACPmalonyl-[acyl-carrier-protein] C-acyltransferase (decarboxylating), EC 2.3.1.41
   8-methyl-decanoyl-ACP + H+ + Malonyl-[acyl-carrier protein] -> 10-methyl-3-oxo-dodecanoyl-ACP + acyl carrier protein + CO2  (cytosol)

44. 10-methyl-3-oxo-dodecanoyl-ACPNADP+ oxidoreductase, EC 1.1.1.100
   10-methyl-3-oxo-dodecanoyl-ACP + H+ + NADPH <-> 10-methyl-3-hydroxy-dodecanoyl-ACP + NADP+  (cytosol)
   Genes: 759350.9.peg.1119 [g6]

45. 10-methyl-3-hydroxy-dodecanoyl-ACP hydro-lyase, EC 4.2.1.59
   10-methyl-3-hydroxy-dodecanoyl-ACP -> 10-methyl-trans-dodec-2-enoyl-ACP + H2O  (cytosol)

46. 10-methyl-trans-dodec-2-enoyl-ACPNAD+ oxidoreductase (A-specific), EC 1.3.1.9
   10-methyl-trans-dodec-2-enoyl-ACP + H+ + NADH -> 10-methyl-dodecanoyl-ACP + NAD+  (cytosol)

47. 10-methyl-dodecanoyl-ACPmalonyl-[acyl-carrier-protein] C-acyltransferase (decarboxylating), EC 2.3.1.41
   10-methyl-dodecanoyl-ACP + H+ + Malonyl-[acyl-carrier protein] -> 12-methyl-3-oxo-tetra-decanoyl-ACP + acyl carrier protein + CO2  (cytosol)

48. 12-methyl-3-oxo-tetra-decanoyl-ACPNADP+ oxidoreductase, EC 1.1.1.100
   12-methyl-3-oxo-tetra-decanoyl-ACP + H+ + NADPH <-> 12-methyl-3-hydroxy-tetra-decanoyl-ACP + NADP+  (cytosol)
   Genes: 759350.9.peg.1119 [g6]

49. 12-methyl-3-hydroxy-tetra-decanoyl-ACP hydro-lyase, EC 4.2.1.59
   12-methyl-3-hydroxy-tetra-decanoyl-ACP -> 12-methyl-trans-tetra-dec-2-enoyl-ACP + H2O  (cytosol)

50. 12mtmrs2eACP[c][e]:nad[c]P+ oxidoreductase (A-specific), EC 1.3.1.10
   12-methyl-trans-tetra-dec-2-enoyl-ACP + H+ + NADPH -> 12-methyl-tetra-decanoyl-ACP + NADP+  (cytosol)

51. 12-methyl-tetra-decanoyl-ACPmalonyl-[acyl-carrier-protein] C-acyltransferase (decarboxylating), EC 2.3.1.41
   12-methyl-tetra-decanoyl-ACP + H+ + Malonyl-[acyl-carrier protein] -> 14-methyl-3-oxo-hexa-decanoyl-ACP + acyl carrier protein + CO2  (cytosol)

52. 14-methyl-3-oxo-hexa-decanoyl-ACPNADP+ oxidoreductase, EC 1.1.1.100
   14-methyl-3-oxo-hexa-decanoyl-ACP + H+ + NADPH <-> 14-methyl-3-hydroxy-hexa-decanoyl-ACP + NADP+  (cytosol)
   Genes: 759350.9.peg.1119 [g6]

53. 14-methyl-3-hydroxy-hexa-decanoyl-ACP hydro-lyase, EC 4.2.1.59
   14-methyl-3-hydroxy-hexa-decanoyl-ACP -> 14-methyl-trans-hexa-dec-2-enoyl-ACP + H2O  (cytosol)

54. 14mtpalm2eACP[c][e]:nad[c]P+ oxidoreductase (A-specific), EC 1.3.1.10
   14-methyl-trans-hexa-dec-2-enoyl-ACP + H+ + NADPH -> 14-methyl-hexa-decanoyl-ACP + NADP+  (cytosol)

55. fatty-acid--CoA ligase (ANTEISO15), EC 6.2.1.3
   ATP + CoA + Fatty acid (Anteiso-C15:0) <-> fa4coa,Anteiso-C15:0 CoA Anteisopentadecanoyl-CoA + AMP + Diphosphate  (cytosol)
   Genes: 759350.9.peg.918 [g13] or 759350.9.peg.1605 [g14] or 759350.9.peg.1135 [g15] or 759350.9.peg.422 [g16]

56. fatty-acid--CoA ligase (ANTEISO17), EC 6.2.1.3
   ATP + CoA + Fatty acid (Anteiso-C17:0) <-> fa12coa,Anteiso-C17:0 CoA Anteisoheptadecanoyl-CoA + AMP + Diphosphate  (cytosol)
   Genes: 759350.9.peg.918 [g13] or 759350.9.peg.1605 [g14] or 759350.9.peg.1135 [g15] or 759350.9.peg.422 [g16]

57. fatty-acid--CoA ligase (ISO14), EC 6.2.1.3
   ATP + CoA + Fatty acid (Iso-C14:0) <-> AMP + fa1coa,Iso-C14:0 CoA Isotetradecanoyl-CoA + Diphosphate  (cytosol)
   Genes: 759350.9.peg.918 [g13] or 759350.9.peg.1605 [g14] or 759350.9.peg.1135 [g15] or 759350.9.peg.422 [g16]

58. fatty-acid--CoA ligase (ISO15), EC 6.2.1.3
   ATP + CoA + Fatty acid (Iso-C15:0) <-> AMP + fa3coa,Iso-C15:0 CoA Isopentadecanoyl-CoA + Diphosphate  (cytosol)
   Genes: 759350.9.peg.918 [g13] or 759350.9.peg.1605 [g14] or 759350.9.peg.1135 [g15] or 759350.9.peg.422 [g16]

59. fatty-acid--CoA ligase (ISO16), EC 6.2.1.3
   ATP + CoA + Fatty acid (iso-C16:0) <-> AMP + fa6coa,Iso-C16:0 CoA Isohexadecanoyl-CoA + Diphosphate  (cytosol)
   Genes: 759350.9.peg.918 [g13] or 759350.9.peg.1605 [g14] or 759350.9.peg.1135 [g15] or 759350.9.peg.422 [g16]

60. fatty-acid--CoA ligase (ISO17), EC 6.2.1.3
   ATP + CoA + Fatty acid (Iso-C17:0) <-> AMP + fa11coa, Iso-C17:0 CoA Isoheptadecanoyl-CoA + Diphosphate  (cytosol)
   Genes: 759350.9.peg.918 [g13] or 759350.9.peg.1605 [g14] or 759350.9.peg.1135 [g15] or 759350.9.peg.422 [g16]

Subsystem: Fatty acid synthesis